One subsystem of 397_or_mb1_mdr_rdr_dp_mb2_lib_bz_fix (JorgeAEP/JorgeEspejel_MasterThesis), a genome-scale metabolic model of an organism or community that the file does not name: 282 reactions and 300 genes (part 1 of 2).
The model file names no subsystems; reactions are grouped by the subsystem or pathway that their identifiers have in BiGG, VMH, KEGG or MetaCyc, so a group may be only a fragment of its pathway.

- 1,2-Diacyl-sn-glycerol (didodecanoyl, n-C12:0) [periplasm] => 1,2-Diacyl-sn-glycerol (didodecanoyl, n-C12:0) [cytosol]. 1,2 diacylglycerol transport via flipping (periplasm to cytoplasm, n-C12:0), no gene assigned.
- 1,2-Diacyl-sn-glycerol (ditetradecanoyl, n-C14:0) [periplasm] => 1,2-Diacyl-sn-glycerol (ditetradecanoyl, n-C14:0) [cytosol]. 1,2 diacylglycerol transport via flipping (periplasm to cytoplasm, n-C14:0), no gene assigned.
- 1,2-Diacyl-sn-glycerol (ditetradec-7-enoyl, n-C14:1) [periplasm] => 1,2-Diacyl-sn-glycerol (ditetradec-7-enoyl, n-C14:1) [cytosol]. 1,2 diacylglycerol transport via flipping (periplasm to cytoplasm, n-C14:1), no gene assigned.
- 1,2-Diacyl-sn-glycerol (dihexadecanoyl, n-C16:0) [periplasm] => 1,2-Diacyl-sn-glycerol (dihexadecanoyl, n-C16:0) [cytosol]. 1,2 diacylglycerol transport via flipping (periplasm to cytoplasm, n-C16:0), no gene assigned.
- 1,2-Diacyl-sn-glycerol (dihexadec-9-enoyl, n-C16:1) [periplasm] => 1,2-Diacyl-sn-glycerol (dihexadec-9-enoyl, n-C16:1) [cytosol]. 1,2 diacylglycerol transport via flipping (periplasm to cytoplasm, n-C16:1), no gene assigned.
- 1,2-Diacyl-sn-glycerol (dioctadecanoyl, n-C18:0) [periplasm] => 1,2-Diacyl-sn-glycerol (dioctadecanoyl, n-C18:0) [cytosol]. 1,2 diacylglycerol transport via flipping (periplasm to cytoplasm, n-C18:0), no gene assigned.
- 1,2-Diacyl-sn-glycerol (dioctadec-11-enoyl, n-C18:1) [periplasm] => 1,2-Diacyl-sn-glycerol (dioctadec-11-enoyl, n-C18:1) [cytosol]. 1,2 diacylglycerol transport via flipping (periplasm to cytoplasm, n-C18:1), no gene assigned.
- 1,4-alpha-D-glucan [periplasm] + ATP [cytosol] + H2O [cytosol] => 1,4-alpha-D-glucan [cytosol] + ADP [cytosol] + H+ [cytosol] + Phosphate [cytosol]. 1,4-alpha-D-glucan transport via ABC system (periplasm), encoded by NHOLFE_04029.
- 2,5-diketo-D-gluconate [periplasm] + H+ [periplasm] => 2,5-diketo-D-gluconate [cytosol] + H+ [cytosol]. 2 5 diketo D gluconate transport via proton symport  reversible  periplasm, no gene assigned.
- 2-Acyl-sn-glycero-3-phosphoethanolamine (n-C12:0) [periplasm] => 2-Acyl-sn-glycero-3-phosphoethanolamine (n-C12:0) [cytosol]. 2-Acyl-sn-glycero-3-phosphoethanolamine (n-C12:0) transporter via facilitated diffusion (periplasm), no gene assigned.
- 2-Acyl-sn-glycero-3-phosphoethanolamine (n-C14:0) [periplasm] => 2-Acyl-sn-glycero-3-phosphoethanolamine (n-C14:0) [cytosol]. 2-Acyl-sn-glycero-3-phosphoethanolamine (n-C14:0) transporter via facilitated diffusion (periplasm), no gene assigned.
- 2-Acyl-sn-glycero-3-phosphoethanolamine (n-C14:1) [periplasm] => 2-Acyl-sn-glycero-3-phosphoethanolamine (n-C14:1) [cytosol]. 2-Acyl-sn-glycero-3-phosphoethanolamine (n-C14:1) transporter via facilitated diffusion (periplasm), no gene assigned.
- 2-Acyl-sn-glycero-3-phosphoethanolamine (n-C16:0) [periplasm] => 2-Acyl-sn-glycero-3-phosphoethanolamine (n-C16:0) [cytosol]. 2-Acyl-sn-glycero-3-phosphoethanolamine (n-C16:0) transporter via facilitated diffusion (periplasm), encoded by NHOLFE_02466.
- 2-Acyl-sn-glycero-3-phosphoethanolamine (n-C16:1) [periplasm] => 2-Acyl-sn-glycero-3-phosphoethanolamine (n-C16:1) [cytosol]. 2-Acyl-sn-glycero-3-phosphoethanolamine (n-C16:1) transporter via facilitated diffusion (periplasm), encoded by NHOLFE_02466.
- 2-Acyl-sn-glycero-3-phosphoethanolamine (n-C18:0) [periplasm] => 2-Acyl-sn-glycero-3-phosphoethanolamine (n-C18:0) [cytosol]. 2-Acyl-sn-glycero-3-phosphoethanolamine (n-C18:0) transporter via facilitated diffusion (periplasm), encoded by NHOLFE_02466.
- 2-Acyl-sn-glycero-3-phosphoethanolamine (n-C18:1) [periplasm] => 2-Acyl-sn-glycero-3-phosphoethanolamine (n-C18:1) [cytosol]. 2-Acyl-sn-glycero-3-phosphoethanolamine (n-C18:1) transporter via facilitated diffusion (periplasm), encoded by NHOLFE_02466.
- 2-Acyl-sn-glycero-3-phosphoglycerol (n-C16:0) [periplasm] => 2-Acyl-sn-glycero-3-phosphoglycerol (n-C16:0) [cytosol]. 2-Acyl-sn-glycero-3-phosphoglycerol (n-C16:0) transporter via facilitated diffusion (periplasm), encoded by NHOLFE_02466.
- 2-Acyl-sn-glycero-3-phosphoglycerol (n-C16:1) [periplasm] => 2-Acyl-sn-glycero-3-phosphoglycerol (n-C16:1) [cytosol]. 2-Acyl-sn-glycero-3-phosphoglycerol (n-C16:1) transporter via facilitated diffusion (periplasm), encoded by NHOLFE_02466.
- 2-Acyl-sn-glycero-3-phosphoglycerol (n-C18:0) [periplasm] => 2-Acyl-sn-glycero-3-phosphoglycerol (n-C18:0) [cytosol]. 2-Acyl-sn-glycero-3-phosphoglycerol (n-C18:0) transporter via facilitated diffusion (periplasm), encoded by NHOLFE_02466.
- 2-Acyl-sn-glycero-3-phosphoglycerol (n-C18:1) [periplasm] => 2-Acyl-sn-glycero-3-phosphoglycerol (n-C18:1) [cytosol]. 2-Acyl-sn-glycero-3-phosphoglycerol (n-C18:1) transporter via facilitated diffusion (periplasm), encoded by NHOLFE_02466.
- 2-Dehydro-D-gluconate [periplasm] + H+ [periplasm] => 2-Dehydro-D-gluconate [cytosol] + H+ [cytosol]. 2 ketogluconate transporter, encoded by NHOLFE_03633.
- 3,4-Dihydroxy-trans-cinnamate [periplasm] <=> 3,4-Dihydroxy-trans-cinnamate [cytosol]. DHCINM transport via diffusion   periplasm, no gene assigned.
- 3-Methylbutanoic acid [periplasm] + Sodium [periplasm] => 3-Methylbutanoic acid [cytosol] + Sodium [cytosol]. Na+/Isovalerate symport (periplasm), no gene assigned.
- 3-Oxoadipate [periplasm] + H+ [periplasm] => 3-Oxoadipate [cytosol] + H+ [cytosol]. 3OXOADPt LPAREN pp RPAREN, encoded by NHOLFE_05642.
- 3,4-Dihydroxybenzoate [periplasm] + H+ [periplasm] => 3,4-Dihydroxybenzoate [cytosol] + H+ [cytosol]. 3,4DHBZ1t LPAREN pp RPAREN, encoded by NHOLFE_05648.
- 4 Hydroxyphenylacetic acid C8H8O3 [periplasm] + H+ [periplasm] => 4 Hydroxyphenylacetic acid C8H8O3 [cytosol] + H+ [cytosol]. 4 hydroxyphenylacetate transport in via proton symport periplasm, encoded by NHOLFE_03319.
- Acetoacetate [periplasm] + H+ [periplasm] => Acetoacetate [cytosol] + H+ [cytosol]. Acetoacetate transport via proton symport  (periplasm), encoded by NHOLFE_01746.
- N-Acetyl-D-glucosamine [periplasm] + Phosphoenolpyruvate [cytosol] => N-Acetyl-D-glucosamine 6-phosphate [cytosol] + Pyruvate [cytosol]. N-Acetyl-D-glucosamine transport via PEP:Pyr PTS  (periplasm), encoded by (NHOLFE_01101 and NHOLFE_06057) or (NHOLFE_01101 and NHOLFE_05906 and NHOLFE_06057).
- Cis-Aconitate [periplasm] + Sodium [periplasm] => Cis-Aconitate [cytosol] + Sodium [cytosol]. Citrate transport via sodium symport  periplasm, encoded by NHOLFE_05560 and NHOLFE_05561 and NHOLFE_05562.
- Cis-Aconitate [periplasm] => Cis-Aconitate [cytosol]. Cisaconitate transport periplasm, encoded by NHOLFE_04781 and NHOLFE_04783.
- Acetate [periplasm] + Sodium [periplasm] => Acetate [cytosol] + Sodium [cytosol]. Na+/Acetate symport (periplasm), encoded by NHOLFE_05281.
- Acetate [periplasm] + 2 H+ [periplasm] => Acetate [cytosol] + 2 H+ [cytosol]. Acetate transport in via proton symport, encoded by NHOLFE_02409.
- Adenine [periplasm] + H+ [periplasm] => Adenine [cytosol] + H+ [cytosol]. Adenine transport via proton symport (reversible) (periplasm), encoded by NHOLFE_01591 or NHOLFE_04127.
- 2-Aminoethylphosphonate [periplasm] + ATP [cytosol] + H2O [cytosol] => 2-Aminoethylphosphonate [cytosol] + ADP [cytosol] + H+ [cytosol] + Phosphate [cytosol]. AEP transport via ABC system periplasm, encoded by NHOLFE_01109 and NHOLFE_01110 and NHOLFE_01111.
- 2-Oxoglutarate [periplasm] + H+ [periplasm] => 2-Oxoglutarate [cytosol] + H+ [cytosol]. 2-oxoglutarate reversible transport via symport (periplasm), encoded by NHOLFE_02147 or NHOLFE_04679.
- D-Alanyl-D-alanine [periplasm] + ATP [cytosol] + H2O [cytosol] => ADP [cytosol] + D-Alanyl-D-alanine [cytosol] + H+ [cytosol] + Phosphate [cytosol]. D-alanyl-D-alanine (DalaDala) transport via ABC system (periplasm), encoded by NHOLFE_03773 or NHOLFE_03982 or (NHOLFE_06093 and NHOLFE_06097 and NHOLFE_06098 and NHOLFE_06099 and NHOLFE_06100) or (NHOLFE_06094 and NHOLFE_06097 and NHOLFE_06098 and NHOLFE_06099 and NHOLFE_06100) or (NHOLFE_06096 and NHOLFE_06097 and NHOLFE_06098 and NHOLFE_06099 and NHOLFE_06100).
- Allantoin [periplasm] + H+ [periplasm] => Allantoin [cytosol] + H+ [cytosol]. Allantoin transport in via proton symport (periplasm), encoded by NHOLFE_05126 or NHOLFE_05448.
- Ampicillin [periplasm] => Ampicillin [cytosol]. Ampicilin transport  periplasm, no gene assigned.
- Arsenite [cytosol] + ATP [cytosol] + H2O [cytosol] => ADP [cytosol] + Arsenite [periplasm] + H+ [cytosol] + Phosphate [cytosol]. Arsenite efflux via ATP hydrolysis (periplasm) (EC 3.6.3.16), encoded by NHOLFE_04277.
- Arsenate [periplasm] + H+ [periplasm] => Arsenate [cytosol] + H+ [cytosol]. Arsenate reversible transport via symport (periplasm), encoded by NHOLFE_02328 or NHOLFE_05651.
- L-Aspartate [periplasm] + ATP [cytosol] + H2O [cytosol] => ADP [cytosol] + L-Aspartate [cytosol] + H+ [cytosol] + Phosphate [cytosol]. L-aspartate transport via ABC system (periplasm) (EC 3.6.3.21), encoded by NHOLFE_01190 or NHOLFE_02914 or (NHOLFE_01190 and NHOLFE_02914) or (NHOLFE_02073 and NHOLFE_02074 and NHOLFE_02075 and NHOLFE_02076) or (NHOLFE_05935 and NHOLFE_05936 and NHOLFE_05937 and NHOLFE_05938).
- L-Aspartate [periplasm] + H+ [periplasm] => L-Aspartate [cytosol] + H+ [cytosol]. L-aspartate transport in via proton symport (periplasm), encoded by NHOLFE_00664.
- Beta-Alanine [periplasm] + H+ [periplasm] => Beta-Alanine [cytosol] + H+ [cytosol]. Beta-alanine transport in via proton symport (periplasm), encoded by NHOLFE_00394.
- ATP [cytosol] + H2O [cytosol] + Bicarbonate [periplasm] => ADP [cytosol] + H+ [cytosol] + Bicarbonate [cytosol] + Phosphate [cytosol]. Bicarbonate transport via ABC system (periplasm), encoded by NHOLFE_00539.
- (R)-3-Hydroxybutanoate [periplasm] + H+ [periplasm] => (R)-3-Hydroxybutanoate [cytosol] + H+ [cytosol]. Transport of (r)-3-hydroxybutanoate [extraorganism-cytosol](passive), encoded by NHOLFE_03272.
- ATP [cytosol] + Butanesulfonate [periplasm] + H2O [cytosol] => ADP [cytosol] + Butanesulfonate [cytosol] + H+ [cytosol] + Phosphate [cytosol]. Butanesulfonate transport via ABC system (periplasm), encoded by NHOLFE_01449 or NHOLFE_02296 or (NHOLFE_00539 and NHOLFE_00611) or (NHOLFE_02296 and NHOLFE_03894) or (NHOLFE_02296 and NHOLFE_03895) or (NHOLFE_00469 and NHOLFE_00470 and NHOLFE_00471) or (NHOLFE_01066 and NHOLFE_01068 and NHOLFE_01069) or (NHOLFE_02296 and NHOLFE_03894 and NHOLFE_03895).
- Cadmium [cytosol] + H+ [periplasm] + Potassium [periplasm] => Cadmium [periplasm] + H+ [cytosol] + Potassium [cytosol]. Cadmium (Cd+2) transport out via proton antiport (periplasm), encoded by NHOLFE_01753 or NHOLFE_04710 or (NHOLFE_04573 and NHOLFE_05830).
- ATP [cytosol] + Cys Gly [periplasm] + H2O [cytosol] => ADP [cytosol] + Cys Gly [cytosol] + H+ [cytosol] + Phosphate [cytosol]. L-Cysteinylglycine (Cys-Gly) transport via ABC system (periplasm), encoded by NHOLFE_03773 or (NHOLFE_06093 and NHOLFE_06097 and NHOLFE_06098 and NHOLFE_06099 and NHOLFE_06100) or (NHOLFE_06094 and NHOLFE_06097 and NHOLFE_06098 and NHOLFE_06099 and NHOLFE_06100) or (NHOLFE_06096 and NHOLFE_06097 and NHOLFE_06098 and NHOLFE_06099 and NHOLFE_06100).
- Trans-Cinnamate [cytosol] <=> Trans-Cinnamate [periplasm]. Cinnamic acid transport  diffusion  periplasm, no gene assigned.
- Citrate [periplasm] + Sodium [periplasm] => Citrate [cytosol] + Sodium [cytosol]. Citrate transport via sodium symport  periplasm, encoded by NHOLFE_05560 and NHOLFE_05561 and NHOLFE_05562.
- Citrate [periplasm] + H+ [periplasm] => Citrate [cytosol] + H+ [cytosol]. Citrate proton symport periplasm, encoded by NHOLFE_00653 or NHOLFE_04619 or NHOLFE_04993 or NHOLFE_05622.
- Citrate [periplasm] => Citrate [cytosol]. Citrate transport periplasm, encoded by NHOLFE_04781 and NHOLFE_04783.
- Chloramphenicol [periplasm] => Chloramphenicol [cytosol]. Chloramphenicol transport via diffusion  periplasm to cytosol, no gene assigned.
- CO2 [periplasm] <=> CO2 [cytosol]. CO2 transporter via diffusion (periplasm), spontaneous (no gene).
- Co2+ [cytosol] + H+ [periplasm] + Potassium [periplasm] => Co2+ [periplasm] + H+ [cytosol] + Potassium [cytosol]. Cobalt transport out via proton antiporter (periplasm), encoded by NHOLFE_01753 or NHOLFE_04710 or (NHOLFE_04573 and NHOLFE_05830).
- Coniferol [periplasm] <=> Coniferol [cytosol]. Conyferyl alcohol transport via diffusion   periplasm, no gene assigned.
- ATP [cytosol] + L-Carnitine [periplasm] + H2O [cytosol] => ADP [cytosol] + L-Carnitine [cytosol] + H+ [cytosol] + Phosphate [cytosol]. L-carnitine transport via ABC system (periplasm), encoded by (NHOLFE_00333 and NHOLFE_00334) or (NHOLFE_00333 and NHOLFE_00334 and NHOLFE_00335) or (NHOLFE_01234 and NHOLFE_01235 and NHOLFE_01245) or (NHOLFE_06103 and NHOLFE_06104 and NHOLFE_06106) or (NHOLFE_06104 and NHOLFE_06105 and NHOLFE_06106).
- L-Carnitine [periplasm] + H+ [periplasm] => L-Carnitine [cytosol] + H+ [cytosol]. L-carnitine outward transport (H+ antiport), encoded by NHOLFE_00875 or NHOLFE_03693 or NHOLFE_04629 or NHOLFE_04679.
- ATP [cytosol] + Crotonobetaine [periplasm] + H2O [cytosol] => ADP [cytosol] + Crotonobetaine [cytosol] + H+ [cytosol] + Phosphate [cytosol]. Crotonobetaine transport via ABC system (periplasm), encoded by (NHOLFE_00333 and NHOLFE_00334) or (NHOLFE_00333 and NHOLFE_00334 and NHOLFE_00335).
- Crotonobetaine [periplasm] + H+ [periplasm] <=> Crotonobetaine [cytosol] + H+ [cytosol]. Cronobetaine outward transport (H+ antiport), encoded by NHOLFE_00875 or NHOLFE_03693 or NHOLFE_04629 or NHOLFE_04679.
- ATP [cytosol] + Copper [periplasm] + H2O [cytosol] => ADP [cytosol] + Copper [cytosol] + H+ [cytosol] + Phosphate [cytosol]. Copper transport via ABC system (periplasm) (EC 3.6.3.4), encoded by NHOLFE_05035.
- Hydrogen cyanide [periplasm] + H+ [periplasm] => Hydrogen cyanide [cytosol] + H+ [cytosol]. Cyanate transport via proton symport  periplasm, encoded by NHOLFE_00520 or NHOLFE_05931.
- Cyanate [periplasm] + H+ [periplasm] => Cyanate [cytosol] + H+ [cytosol]. Cyanate transport via proton symport (periplasm), encoded by NHOLFE_05522.
- Carbon monoxide [periplasm] <=> Carbon monoxide [cytosol]. Co transport via diffusion (periplasm to cytosol), spontaneous (no gene).
- D-Alanine [periplasm] + ATP [cytosol] + H2O [cytosol] => ADP [cytosol] + D-Alanine [cytosol] + H+ [cytosol] + Phosphate [cytosol]. D-alanine transport via ABC peptide transporter, encoded by NHOLFE_00142 and NHOLFE_00143 and NHOLFE_00144 and NHOLFE_00145 and NHOLFE_00146.
- 1-deoxy-D-xylulose [periplasm] + H+ [periplasm] => 1-deoxy-D-xylulose [cytosol] + H+ [cytosol]. 1-deoxy-d-xyluose transport, no gene assigned.
- H+ [periplasm] + D-Lactate [periplasm] => H+ [cytosol] + D-Lactate [cytosol]. D-lactate transport via proton symport (periplasm), encoded by NHOLFE_06162.
- Ethanolamine [periplasm] + H+ [periplasm] => Ethanolamine [cytosol] + H+ [cytosol]. Ethanolamine transport in via proton symport, encoded by NHOLFE_01503.
- ATP [cytosol] + Ethanesulfonate [periplasm] + H2O [cytosol] => ADP [cytosol] + Ethanesulfonate [cytosol] + H+ [cytosol] + Phosphate [cytosol]. Ethanesulfonate transport via ABC system (periplasm), encoded by NHOLFE_02296 or (NHOLFE_00539 and NHOLFE_00611) or (NHOLFE_02296 and NHOLFE_03894) or (NHOLFE_02296 and NHOLFE_03895) or (NHOLFE_00469 and NHOLFE_00470 and NHOLFE_00471) or (NHOLFE_01066 and NHOLFE_01068 and NHOLFE_01069) or (NHOLFE_02296 and NHOLFE_03894 and NHOLFE_03895).
- Ethanol [periplasm] <=> Ethanol [cytosol]. Ethanol reversible transport via diffusion (periplasm), spontaneous (no gene).
- ATP [cytosol] + Butyrate (n-C4:0) [periplasm] + CoA [cytosol] + H+ [periplasm] => AMP [cytosol] + Butanoyl-CoA [cytosol] + H+ [cytosol] + Diphosphate [cytosol]. Fatty-acid--CoA ligase (butanoate transport via vectoral Co-A coupling), no gene assigned.
- ATP [cytosol] + CoA [cytosol] + H+ [periplasm] + Pentanoate [periplasm] => AMP [cytosol] + H+ [cytosol] + Diphosphate [cytosol] + Pentanoyl-CoA [cytosol]. Fatty-acid--CoA ligase (pentanoate / valerate transport via vectoral Co-A coupling), encoded by NHOLFE_02281 or NHOLFE_02282 or NHOLFE_04023.
- Formaldehyde [periplasm] <=> Formaldehyde [cytosol]. Formaldehyde transport via diffusion (periplasm), spontaneous (no gene).
- ATP [cytosol] + Ferribactin Pputida KT2440 specific [cytosol] + H2O [cytosol] => ADP [cytosol] + Ferribactin Pputida KT2440 specific [periplasm] + H+ [cytosol] + Phosphate [cytosol]. Ferribactin  ABC system  cytoplasm to periplasm, encoded by NHOLFE_02782.
- Iron (Fe3+) [periplasm] + GTP [cytosol] + H2O [cytosol] => Iron (Fe3+) [cytosol] + GDP [cytosol] + H+ [cytosol] + Phosphate [cytosol]. Iron (III) transport via ABC system (GTP) (periplasm), encoded by NHOLFE_05912.
- ATP [cytosol] + Enterochelin [cytosol] + H2O [cytosol] => ADP [cytosol] + Enterochelin [periplasm] + H+ [cytosol] + Phosphate [cytosol]. Enterochelin transport2 via ABC system periplasm, encoded by NHOLFE_00616.
- Enterochelin [cytosol] + H+ [periplasm] => Enterochelin [periplasm] + H+ [cytosol]. Enterochelin transport (secretion), encoded by NHOLFE_01596.
- D-Fructose [periplasm] + Phosphoenolpyruvate [cytosol] => D-Fructose 6-phosphate [cytosol] + Pyruvate [cytosol]. Fructose transport via PEP:Pyr PTS (f6p generating) (periplasm), encoded by NHOLFE_01101 and NHOLFE_06057.
- D-Fructose [periplasm] + Phosphoenolpyruvate [cytosol] => D-Fructose 1-phosphate [cytosol] + Pyruvate [cytosol]. D-fructose transport via PEP:Pyr PTS (periplasm), encoded by (NHOLFE_01101 and NHOLFE_06057) or (NHOLFE_06117 and NHOLFE_06119).
- Fumarate [periplasm] + 2 H+ [periplasm] => Fumarate [cytosol] + 2 H+ [cytosol]. Fumarate transport via proton symport (2 H) (periplasm), encoded by NHOLFE_02409.
- ATP [cytosol] + Sn-Glycero-3-phosphocholine [periplasm] + H2O [cytosol] => ADP [cytosol] + Sn-Glycero-3-phosphocholine [cytosol] + H+ [cytosol] + Phosphate [cytosol]. Sn-glycerol-3-phosphocholine transport via ABC system (periplasm), encoded by NHOLFE_03086 or NHOLFE_04029.
- ATP [cytosol] + Sn-Glycero-3-phosphoethanolamine [periplasm] + H2O [cytosol] => ADP [cytosol] + Sn-Glycero-3-phosphoethanolamine [cytosol] + H+ [cytosol] + Phosphate [cytosol]. Sn-glycerol-3-phosphoethanolamine transport via ABC system (periplasm), encoded by NHOLFE_03086 or NHOLFE_04029.
- ATP [cytosol] + Glycerophosphoglycerol [periplasm] + H2O [cytosol] => ADP [cytosol] + Glycerophosphoglycerol [cytosol] + H+ [cytosol] + Phosphate [cytosol]. Sn-glycerol-3-phosphoglycerol transport via ABC system (periplasm), encoded by NHOLFE_03086 or NHOLFE_04029.
- ATP [cytosol] + Sn-Glycero-3-phospho-1-inositol [periplasm] + H2O [cytosol] => ADP [cytosol] + Sn-Glycero-3-phospho-1-inositol [cytosol] + H+ [cytosol] + Phosphate [cytosol]. Sn-glycerol-3-phosphoethanolamine transport via ABC system (periplasm), encoded by NHOLFE_03086 or NHOLFE_04029.
- D-Galactarate [periplasm] + H+ [periplasm] => D-Galactarate [cytosol] + H+ [cytosol]. D-galactarte transport via proton symport, reversible (periplasm), encoded by NHOLFE_02980 or NHOLFE_04132 or NHOLFE_06081.
- D-Galacturonate [periplasm] + H+ [periplasm] => D-Galacturonate [cytosol] + H+ [cytosol]. D-galacturonate transport via proton symport, reversible (periplasm), encoded by NHOLFE_01583 or NHOLFE_04453 or NHOLFE_05657.
- ATP [cytosol] + D-Galactose [periplasm] + H2O [cytosol] => ADP [cytosol] + D-Galactose [cytosol] + H+ [cytosol] + Phosphate [cytosol]. D-galactose transport via ABC system (periplasm) (EC 3.6.3.17), encoded by NHOLFE_00013 or NHOLFE_04523 or (NHOLFE_00013 and NHOLFE_03227) or (NHOLFE_04522 and NHOLFE_04523).
- D-Galactose [periplasm] + H+ [periplasm] => D-Galactose [cytosol] + H+ [cytosol]. D-galactose transport in via proton symport (periplasm), encoded by NHOLFE_03714.
- D-Gluconate [periplasm] + H+ [periplasm] => D-Gluconate [cytosol] + H+ [cytosol]. D-gluconate transport via proton symport, reversible (periplasm), encoded by NHOLFE_02309 or NHOLFE_04364 or NHOLFE_04687.
- D-Glucarate [periplasm] + H+ [periplasm] => D-Glucarate [cytosol] + H+ [cytosol]. D-glucarate transport via proton symport, reversible (periplasm), encoded by NHOLFE_02980 or NHOLFE_04132 or NHOLFE_06081.
- D-Glucuronate [periplasm] + H+ [periplasm] => D-Glucuronate [cytosol] + H+ [cytosol]. D-glucuronate transport via proton symport, reversible (periplasm), encoded by NHOLFE_01583 or NHOLFE_04453 or NHOLFE_05657.
- ATP [cytosol] + D-Glucose [periplasm] + H2O [cytosol] => ADP [cytosol] + D-Glucose [cytosol] + H+ [cytosol] + Phosphate [cytosol]. D-glucose transport via ABC system (periplasm) (EC 3.6.3.17), encoded by NHOLFE_04523 or (NHOLFE_04522 and NHOLFE_04523) or (NHOLFE_02262 and NHOLFE_02263 and NHOLFE_02264 and NHOLFE_02265).
- D-Glucose [periplasm] + Phosphoenolpyruvate [cytosol] => D-Glucose 6-phosphate [cytosol] + Pyruvate [cytosol]. D-glucose transport via PEP:Pyr PTS (periplasm), encoded by (NHOLFE_01101 and NHOLFE_06057) or (NHOLFE_01101 and NHOLFE_02020 and NHOLFE_06057).
- D-Glucose [periplasm] + H+ [periplasm] => D-Glucose [cytosol] + H+ [cytosol]. D-glucose transport in via proton symport (periplasm), encoded by NHOLFE_03714.
- ATP [cytosol] + L-Glutamine [periplasm] + H2O [cytosol] => ADP [cytosol] + L-Glutamine [cytosol] + H+ [cytosol] + Phosphate [cytosol]. L-glutamine transport via ABC system (periplasm) (EC 3.6.3.21), encoded by (NHOLFE_00321 and NHOLFE_00322) or (NHOLFE_00322 and NHOLFE_01022) or (NHOLFE_00321 and NHOLFE_00322 and NHOLFE_04010) or (NHOLFE_00322 and NHOLFE_04009 and NHOLFE_04010).
- Glutarate [periplasm] + H+ [periplasm] => Glutarate [cytosol] + H+ [cytosol]. Glutarate reversible transport via symport  periplasm, encoded by NHOLFE_02147.
- ATP [cytosol] + L-Glutamate [periplasm] + H2O [cytosol] => ADP [cytosol] + L-Glutamate [cytosol] + H+ [cytosol] + Phosphate [cytosol]. L-glutamate transport via ABC system (periplasm) (EC 3.6.3.21), encoded by NHOLFE_01190 or NHOLFE_02914 or (NHOLFE_01190 and NHOLFE_02914) or (NHOLFE_02073 and NHOLFE_02074 and NHOLFE_02075 and NHOLFE_02076) or (NHOLFE_05935 and NHOLFE_05936 and NHOLFE_05937 and NHOLFE_05938).
- L-Glutamate [periplasm] + H+ [periplasm] => L-Glutamate [cytosol] + H+ [cytosol]. L-glutamate transport via proton symport, reversible (periplasm), encoded by NHOLFE_00664.
- D-Glyceraldehyde [periplasm] <=> D-Glyceraldehyde [cytosol]. Glyceraldehyde facilitated diffusion (periplasm), encoded by NHOLFE_02082.
- ATP [cytosol] + Glycerol 2-phosphate [periplasm] + H2O [cytosol] => ADP [cytosol] + Glycerol 2-phosphate [cytosol] + H+ [cytosol] + Phosphate [cytosol]. Sn-Glycerol 2-phosphate transport via ABC system (periplasm), encoded by NHOLFE_04029.
- ATP [cytosol] + Glycerol 3-phosphate [periplasm] + H2O [cytosol] => ADP [cytosol] + Glycerol 3-phosphate [cytosol] + H+ [cytosol] + Phosphate [cytosol]. Sn-Glycerol 3-phosphate transport via ABC system (periplasm) (EC 3.6.3.20), encoded by NHOLFE_03086 or NHOLFE_04029.
- Glycerol 3-phosphate [periplasm] + Phosphate [cytosol] => Glycerol 3-phosphate [cytosol] + Phosphate [periplasm]. Glycerol-3-phosphate : phosphate antiporter (periplasm), encoded by NHOLFE_01032.
- (R)-Glycerate [periplasm] + H+ [periplasm] => (R)-Glycerate [cytosol] + H+ [cytosol]. D-glycerate transport via proton symport, reversible (periplasm), encoded by NHOLFE_06081.
- Glycolate [periplasm] + H+ [periplasm] => Glycolate [cytosol] + H+ [cytosol]. Glycolate transport via proton symport, reversible (periplasm), encoded by NHOLFE_06162.
- Glycolate [periplasm] + Sodium [periplasm] => Glycolate [cytosol] + Sodium [cytosol]. Glycolate transport via sodium symport (periplasm), encoded by NHOLFE_05281.
- Glycerol [cytosol] <=> Glycerol [periplasm]. Glycerol transport via channel (periplasm), encoded by NHOLFE_02082 (can also be spontaneous).
- Glycine [periplasm] + Sodium [periplasm] => Glycine [cytosol] + Sodium [cytosol]. Glycine transport in via sodium symport (periplasm), encoded by NHOLFE_00865.
- Guanosine [cytosol] + H+ [periplasm] => Guanosine [periplasm] + H+ [cytosol]. Guanosine transport out via proton antiport (periplasm), encoded by NHOLFE_03468.
- Guanine [periplasm] + H+ [periplasm] => Guanine [cytosol] + H+ [cytosol]. Guanine transport in via proton symport (periplasm), encoded by NHOLFE_02504 or NHOLFE_02512 or NHOLFE_04127.
- Guanine [periplasm] <=> Guanine [cytosol]. Guanine transport via diffusion (periplasm), encoded by NHOLFE_00009.
- H2O [periplasm] <=> H2O [cytosol]. H2O transport via diffusion (periplasm), encoded by NHOLFE_05469 (can also be spontaneous).
- 3 Hydroxy 4 acetylthiobutanoic acid [periplasm] <=> 3 Hydroxy 4 acetylthiobutanoic acid [cytosol]. S 3 Hydroxyacetylthio acid transport diffusion C40   periplasm, no gene assigned.
- 3-hydroxycinnamic acid [periplasm] + H+ [periplasm] => 3-hydroxycinnamic acid [cytosol] + H+ [cytosol]. 3-hydroxycinnamic acid transport via proton symport, reversible (periplasm), encoded by NHOLFE_03456.
- ATP [cytosol] + H2O [cytosol] + L-Histidine [periplasm] => ADP [cytosol] + H+ [cytosol] + L-Histidine [cytosol] + Phosphate [cytosol]. L-histidine transport via ABC system (periplasm) (EC 3.6.3.21), encoded by NHOLFE_03209 or (NHOLFE_05699 and NHOLFE_05701) or (NHOLFE_05699 and NHOLFE_05701 and NHOLFE_06222) or (NHOLFE_05935 and NHOLFE_05936 and NHOLFE_05937 and NHOLFE_05938).
- H+ [periplasm] + L-Histidine [periplasm] => H+ [cytosol] + L-Histidine [cytosol]. L-histidine reversible transport via proton symport (periplasm), encoded by NHOLFE_03684 or NHOLFE_05400.
- H+ [periplasm] + L-Homoserine [cytosol] => H+ [cytosol] + L-Homoserine [periplasm]. L-homoserineserine efflux via proton symport, encoded by NHOLFE_01013 or NHOLFE_02721.
- 3-(3-hydroxy-phenyl)propionate [periplasm] + H+ [periplasm] => 3-(3-hydroxy-phenyl)propionate [cytosol] + H+ [cytosol]. 3-(3-hydroxyphenyl)propionate transport via proton symport, reversible (periplasm), encoded by NHOLFE_03456.
- H+ [periplasm] + Hypoxanthine [periplasm] => H+ [cytosol] + Hypoxanthine [cytosol]. Hypoxanthine transport in via proton symport (periplasm), encoded by NHOLFE_02512.
- Isocitrate [periplasm] + Sodium [periplasm] => Isocitrate [cytosol] + Sodium [cytosol]. Citrate transport via sodium symport  periplasm, encoded by NHOLFE_05560 and NHOLFE_05561 and NHOLFE_05562.
- H+ [periplasm] + Isocitrate [periplasm] => H+ [cytosol] + Isocitrate [cytosol]. Isocitrate transport in via proton symport, encoded by NHOLFE_00653 or NHOLFE_04619 or NHOLFE_05622.
- Isocitrate [periplasm] => Isocitrate [cytosol]. Isocitrate transport periplasm, encoded by NHOLFE_04781 and NHOLFE_04783.
- ATP [cytosol] + H2O [cytosol] + L-Isoleucine [periplasm] => ADP [cytosol] + H+ [cytosol] + L-Isoleucine [cytosol] + Phosphate [cytosol]. L-isoleucine transport via ABC system (periplasm), encoded by (NHOLFE_03496 and NHOLFE_03497) or (NHOLFE_03495 and NHOLFE_03496 and NHOLFE_03497) or (NHOLFE_02940 and NHOLFE_03495 and NHOLFE_03496 and NHOLFE_03497) or (NHOLFE_03208 and NHOLFE_03495 and NHOLFE_03496 and NHOLFE_03497) or (NHOLFE_05935 and NHOLFE_05936 and NHOLFE_05937 and NHOLFE_05938) or (NHOLFE_00142 and NHOLFE_00143 and NHOLFE_00144 and NHOLFE_00145 and NHOLFE_00146) or (NHOLFE_02943 and NHOLFE_03497 and NHOLFE_03498 and NHOLFE_04493 and NHOLFE_04494) or (NHOLFE_05663 and NHOLFE_05664 and NHOLFE_05665 and NHOLFE_05666 and NHOLFE_05667).
- H+ [periplasm] + L-Isoleucine [periplasm] => H+ [cytosol] + L-Isoleucine [cytosol]. L-isoleucine reversible transport via proton symport (periplasm), encoded by NHOLFE_05270.
- H+ [periplasm] + Indole [periplasm] => H+ [cytosol] + Indole [cytosol]. Indole transport via proton symport, irreversible (periplasm), encoded by NHOLFE_03643 or NHOLFE_04185 or (NHOLFE_00211 and NHOLFE_03643) or (NHOLFE_03642 and NHOLFE_03643) or (NHOLFE_00211 and NHOLFE_03642 and NHOLFE_03643).
- H+ [periplasm] + Indole [periplasm] => H+ [cytosol] + Indole [cytosol]. Indole transport via proton symport, reversible (periplasm), encoded by NHOLFE_05479.
- H+ [periplasm] + Inosine [cytosol] => H+ [cytosol] + Inosine [periplasm]. Inosine transport out via proton antiport (perisplasm), encoded by NHOLFE_03468.
- ATP [cytosol] + H2O [cytosol] + Isethionic acid [periplasm] => ADP [cytosol] + H+ [cytosol] + Isethionic acid [cytosol] + Phosphate [cytosol]. Isethionate transport via ABC system (periplasm), encoded by NHOLFE_01449 or NHOLFE_02296 or (NHOLFE_00539 and NHOLFE_00611) or (NHOLFE_02296 and NHOLFE_03894) or (NHOLFE_02296 and NHOLFE_03895) or (NHOLFE_00469 and NHOLFE_00470 and NHOLFE_00471) or (NHOLFE_01066 and NHOLFE_01068 and NHOLFE_01069) or (NHOLFE_02296 and NHOLFE_03894 and NHOLFE_03895).
- ATP [cytosol] + H2O [cytosol] + KDO(2)-lipid IV(A) [cytosol] => ADP [cytosol] + H+ [cytosol] + KDO(2)-lipid IV(A) [periplasm] + Phosphate [cytosol]. KDO(2)-lipid IV A transport via ABC system (periplasm), encoded by NHOLFE_02884 or NHOLFE_05013.
- H+ [periplasm] + Lactose [cytosol] => H+ [cytosol] + Lactose [periplasm]. Lactose transport via proton aniport (periplasm), encoded by NHOLFE_01203 or NHOLFE_05229 or NHOLFE_05631.
- L-Cysteate [periplasm] + ATP [cytosol] + H2O [cytosol] => L-Cysteate [cytosol] + ADP [cytosol] + H+ [cytosol] + Phosphate [cytosol]. L-cysteate transport via ABC system (periplasm), encoded by NHOLFE_00539 and NHOLFE_00611.
- H+ [periplasm] + L-Lactate [periplasm] => H+ [cytosol] + L-Lactate [cytosol]. L-lactate reversible transport via proton symport (periplasm), encoded by NHOLFE_06162.
- ATP [cytosol] + H2O [cytosol] + Maltohexaose [periplasm] => ADP [cytosol] + H+ [cytosol] + Maltohexaose [cytosol] + Phosphate [cytosol]. Maltohexaose transport via ABC system (periplasm), encoded by NHOLFE_04029.
- ATP [cytosol] + H2O [cytosol] + Maltopentaose [periplasm] => ADP [cytosol] + H+ [cytosol] + Maltopentaose [cytosol] + Phosphate [cytosol]. Maltopentaose transport via ABC system (periplasm), encoded by NHOLFE_04029.
- ATP [cytosol] + H2O [cytosol] + Maltotriose [periplasm] => ADP [cytosol] + H+ [cytosol] + Maltotriose [cytosol] + Phosphate [cytosol]. Maltotriose transport via ABC system (periplasm) (EC 3.6.3), encoded by NHOLFE_04029.
- ATP [cytosol] + H2O [cytosol] + Maltotetraose [periplasm] => ADP [cytosol] + H+ [cytosol] + Maltotetraose [cytosol] + Phosphate [cytosol]. Maltotetraose transport via ABC system (periplasm) (EC 3.6.3), encoded by NHOLFE_04029.
- ATP [cytosol] + H2O [cytosol] + Maltose [periplasm] => ADP [cytosol] + H+ [cytosol] + Maltose [cytosol] + Phosphate [cytosol]. Maltose transport via ABC system (periplasm) (EC 3.6.3.19), encoded by NHOLFE_04029.
- Maltose [periplasm] + Phosphoenolpyruvate [cytosol] => Maltose 6'-phosphate [cytosol] + Pyruvate [cytosol]. Maltose transport via PEP:Pyr PTS (periplasm), encoded by (NHOLFE_01101 and NHOLFE_06057) or (NHOLFE_01101 and NHOLFE_02020 and NHOLFE_06057).
- 2 H+ [periplasm] + L-Malate [periplasm] => 2 H+ [cytosol] + L-Malate [cytosol]. Malate transport via proton symport (2 H) (periplasm), encoded by NHOLFE_01614 or NHOLFE_02409 or NHOLFE_04620.
- D-Mannose [periplasm] + Phosphoenolpyruvate [cytosol] => D-Mannose 6-phosphate [cytosol] + Pyruvate [cytosol]. D-mannose transport via PEP:Pyr PTS (periplasm), encoded by NHOLFE_01101 and NHOLFE_06057.
- 5-Methylcytosine [periplasm] + H+ [periplasm] => 5-Methylcytosine [cytosol] + H+ [cytosol]. Cytosine transport in via proton symport  periplasm, encoded by NHOLFE_02984.
- Methanol [periplasm] <=> Methanol [cytosol]. Methanol reversible transport via diffusion (periplasm), spontaneous (no gene).
- H+ [periplasm] + Magnesium [periplasm] => H+ [cytosol] + Magnesium [cytosol]. Magnesium transport in via proton symport (periplasm), encoded by NHOLFE_05109.
- ATP [cytosol] + H2O [cytosol] + Methanesulfonate [periplasm] => ADP [cytosol] + H+ [cytosol] + Methanesulfonate [cytosol] + Phosphate [cytosol]. Methanesulfonate transport via ABC system (periplasm), encoded by NHOLFE_02296 or (NHOLFE_00539 and NHOLFE_00611) or (NHOLFE_02296 and NHOLFE_03894) or (NHOLFE_02296 and NHOLFE_03895) or (NHOLFE_00469 and NHOLFE_00470 and NHOLFE_00471) or (NHOLFE_01066 and NHOLFE_01068 and NHOLFE_01069) or (NHOLFE_02296 and NHOLFE_03894 and NHOLFE_03895).
- M-Xylene [periplasm] <=> M-Xylene [cytosol]. Passive diffusion, no gene assigned.
- H+ [periplasm] + Nicotinate [periplasm] => H+ [cytosol] + Nicotinate [cytosol]. Nicotinic acid transport via proton symport  periplasm, encoded by NHOLFE_03487.
- H+ [periplasm] + Ammonium [cytosol] => H+ [cytosol] + Ammonium [periplasm]. Ammonia transport out via proton antiport, encoded by NHOLFE_00250.
- H+ [periplasm] + Potassium [periplasm] + Nickel [cytosol] => H+ [cytosol] + Potassium [cytosol] + Nickel [periplasm]. Nickel transport out via antiport (periplasm), encoded by NHOLFE_01753 or NHOLFE_04710 or (NHOLFE_04573 and NHOLFE_05830).
- NMN [periplasm] => NMN [cytosol]. NMN permease (periplasm), encoded by NHOLFE_03331 or NHOLFE_04082.
- ATP [cytosol] + H2O [cytosol] + Nitrate [periplasm] => ADP [cytosol] + H+ [cytosol] + Nitrate [cytosol] + Phosphate [cytosol]. Nitrate transport via ABC system (periplasm) (EC 3.6.3.26), encoded by NHOLFE_00539 or NHOLFE_05096 or (NHOLFE_00539 and NHOLFE_05096) or (NHOLFE_03761 and NHOLFE_03762 and NHOLFE_03763).
- H+ [periplasm] + Nitrate [periplasm] => H+ [cytosol] + Nitrate [cytosol]. Nitrate transport in via proton symport (periplasm), encoded by NHOLFE_01802 or NHOLFE_05098.
- 2 H+ [periplasm] + Oxaloacetate [periplasm] => 2 H+ [cytosol] + Oxaloacetate [cytosol]. Oxaloacetate transport via proton symport 2 H  periplasm, encoded by NHOLFE_02409.
- 2 H+ [periplasm] + Orotate [periplasm] => 2 H+ [cytosol] + Orotate [cytosol]. Orotate transport via proton symport (2 H) (periplasm), encoded by NHOLFE_01614 or NHOLFE_04620.
- ATP [cytosol] + H2O [cytosol] + 1,2-didodecanoyl-sn-glycerol 3-phosphate [cytosol] => ADP [cytosol] + H+ [cytosol] + 1,2-didodecanoyl-sn-glycerol 3-phosphate [periplasm] + Phosphate [cytosol]. Phosphatidate transport via ABC system (n-C12:0, periplasm), encoded by NHOLFE_00221 or NHOLFE_02884 or NHOLFE_05013 or NHOLFE_05468.

Subsystem: Transport, Inner Membrane